SRR9222496.asm1 (Gibbons-Lab/2021_microbiome_course_data): Fructose and mannose metabolism
Organism: an organism or community that the file does not name
9 reactions and 7 genes.
The model file names no subsystems; reactions are grouped by the subsystem or pathway that their identifiers have in BiGG, VMH, KEGG or MetaCyc, so a group may be only a fragment of its pathway.

1. A6PAG
   ATP + D-Galactose -> ADP + D-Galactose 6-phosphate + H+  (cytosol)
   Genes: k141_160_21

2. A6PAG2
   ATP + Beta D-Galactose -> ADP + D-Galactose 6-phosphate + H+  (cytosol)
   Genes: k141_160_21

3. ABFPT2
   ATP + Beta-D-fructose -> ADP + D-Fructose 6-phosphate + H+  (cytosol)

4. CD6P
   CTP + D-Fructose 6-phosphate -> CDP + D-Fructose 1,6-bisphosphate + H+  (cytosol)
   Genes: k141_115_96 or k141_171_53

5. ID6P
   D-Fructose 6-phosphate + ITP -> D-Fructose 1,6-bisphosphate + H+ + IDP  (cytosol)
   Genes: k141_115_96 or k141_171_53

6. UTP:D-fructose-6-phosphate 1-phosphotransferase EC:2.7.1.11 (r0191)
   D-Fructose 6-phosphate + UTP -> D-Fructose 1,6-bisphosphate + H+ + UDP  (cytosol)
   Genes: k141_115_96 or k141_171_53

7. D Fructose 1 phosphate D glyceraldehyde 3 phosphate lyase (FBA2), EC 4.1.2.13
   D-Fructose 1-phosphate <-> Dihydroxyacetone phosphate + D-Glyceraldehyde  (cytosol)
   Genes: k141_91_55

8. Mannose 1 phosphate guanylyltransferase (MAN1PT), EC 2.7.7.13
   GTP + H+ + D-Mannose 1-phosphate -> GDP-D-mannose + Diphosphate  (cytosol)
   Genes: k141_145_102 or k141_86_86

9. D sorbitol dehydrogenase  D fructose producing (SBTD_D2), EC 1.1.1.14, 1.1.1.15
   Nicotinamide adenine dinucleotide + D-Sorbitol -> D-Fructose + H+ + Nicotinamide adenine dinucleotide - reduced  (cytosol)
   Genes: k141_91_142

Genes: k141_160_21, k141_115_96, k141_171_53, k141_91_55, k141_145_102, k141_86_86, k141_91_142